A KEGG organism pathway
Organism: Herbaspirillum sp. DW155 (Prokaryotes > Bacteria > Betaproteobacteria > Herbaspirillum)
The steps and any description are KEGG's general ones. This genome's genes are matched to them by orthology.

Interactions and regulation (reference wiring, genes placed by orthology)
HBDW_04910 [acrA] group (HBDW_04910 [acrA], HBDW_12290 [acrA], HBDW_47480 [acrA], HBDW_47530 [acrA]) binds HBDW_04900 [acrB] group (HBDW_04900 [acrB], HBDW_12300 [acrB], HBDW_47470 [acrB], HBDW_47540 [acrB]).
The complex of HBDW_04910 [acrA] group + HBDW_04900 [acrB] group binds HBDW_29400 [tolC]/HBDW_29610 [tolC]/HBDW_35890 [tolC].
lpxA activates KDO2-lipid A.

Genes
HBDW_20220: glycosyltransferase [K10012; EC 2.4.2.53]
HBDW_20190: polysaccharide deacetylase family protein [K13014; EC 3.5.1.-]
HBDW_07210: N-acetylmuramoyl-L-alanine amidase [K01448; EC 3.5.1.28]
HBDW_18080: Do family serine endopeptidase [K04771; EC 3.4.21.107]
HBDW_45430: DegQ family serine endoprotease [K04771; EC 3.4.21.107]
HBDW_44970: thiol:disulfide interchange protein DsbA/DsbL [K03673; EC 1.8.4.15]
HBDW_17280: peptidylprolyl isomerase [K03767; EC 5.2.1.8]
HBDW_04910: efflux RND transporter periplasmic adaptor subunit [K03585]
HBDW_12290: efflux RND transporter periplasmic adaptor subunit [K03585]
HBDW_47480: efflux RND transporter periplasmic adaptor subunit [K03585]
HBDW_47530: efflux RND transporter periplasmic adaptor subunit [K03585]
HBDW_04900: efflux RND transporter permease subunit [K18138]
HBDW_12300: efflux RND transporter permease subunit [K18138]
HBDW_47470: efflux RND transporter permease subunit [K18138]
HBDW_47540: efflux RND transporter permease subunit [K18138]
HBDW_29400: TolC family protein [K12340]
HBDW_29610: TolC family outer membrane protein [K12340]
HBDW_35890: TolC family protein [K12340]
lpxA (HBDW_21240): (GenBank) acyl-ACP--UDP-N-acetylglucosamine O-acyltransferase [K00677; EC 2.3.1.129]

The pathway described above: Cationic antimicrobial peptide (CAMP) resistance - Herbaspirillum sp. DW155
KEGG pathway hew01503
Class: Human Diseases > Drug resistance: antimicrobial

Cationic antimicrobial peptides (CAMPs) play an important role in host defense against microbial infection and are key components of the innate immune response. These are found among all classes of life ranging from prokaryotes to humans. In addition to the natural peptides, thousands of synthetic variants have been produced. CAMPs weaken the integrity of the bacterial inner and outer membranes and subsequently kill bacterial cells. On the other hand, bacteria have developed a number of mechanisms against CAMPs. These resistance mechanisms include decreased affinity to CAMPs by substitution of anionic cell surface constituents with cationic molecules; biosynthesis and crosslinking of cell envelope components; external trapping mechanisms that bind or neutralize the CAMPs by direct secretion of proteins, or the release of CAMPs binding molecules from the host cell surface; membrane efflux pumps; and production of peptidases.
